Lipids in an organism or community that the file does not name
Subsystem of NT5051 (franciscozorrilla/melanie_screen_GEMs), a genome-scale metabolic model of an organism or community that the file does not name. It holds 7 reactions and 6 genes.
The model file names no subsystems; reactions are grouped by the subsystem or pathway that their identifiers have in BiGG, VMH, KEGG or MetaCyc, so a group may be only a fragment of its pathway.

1. Acetyl CoA C acyltransferase  decanoyl CoA, EC 2.3.1.16
   Acetyl-CoA + Decanoyl CoA <=> 3-Oxododecanoyl-CoA + CoA  (cytosol)

2. Acetyl CoA C acyltransferase  dodecanoyl CoA
   Acetyl-CoA + Dodecanoyl CoA n C120CoA <=> 3-Oxotetradecanoyl-CoA + CoA  (cytosol)

3. Acyl CoA dehydrogenase  decanoyl CoA, EC 1.1.1, 1.3.99.3
   NAD+ + Decanoyl CoA <=> Trans-Dec-2-enoyl-CoA + H+ + NADH  (cytosol)
   Genes: NZ_JAHOKL010000012_1_55

4. Acyl CoA dehydrogenase  dodecanoyl CoA
   NAD+ + Dodecanoyl CoA n C120CoA <=> H+ + NADH + Trans Dodec 2 enoyl CoA  (cytosol)
   Genes: NZ_JAHOKL010000012_1_55

5. B-ketoacyl synthetase (n-C14:0), EC 2.3.1.41
   Acetyl-CoA + 17 H+ + 6 Malonyl-CoA + 12 NADPH => 6 CO2 + 7 CoA + 5 H2O + 12 NADP+ + Tetradecanoate (n-C14:0)  (cytosol)
   Genes: (NZ_JAHOKL010000002_1_339 and NZ_JAHOKL010000014_1_68) or (NZ_JAHOKL010000002_1_339 and NZ_JAHOKL010000008_1_41 and NZ_JAHOKL010000010_1_58) or (NZ_JAHOKL010000002_1_339 and NZ_JAHOKL010000008_1_41 and NZ_JAHOKL010000010_1_58 and NZ_JAHOKL010000014_1_68)

6. Diacylglycerol kinase
   ATP + 0.01 1 2 diacylglycerol => ADP + H+ + 0.01 1 2 diacyl sn glycerol 3 phosphate  (cytosol)
   Genes: NZ_JAHOKL010000016_1_53

7. Phosphatidic acid phosphatase
   H2O + 0.01 1 2 diacyl sn glycerol 3 phosphate => Phosphate + 0.01 1 2 diacylglycerol  (cytosol)

Genes: NZ_JAHOKL010000012_1_55, NZ_JAHOKL010000016_1_53, NZ_JAHOKL010000002_1_339, NZ_JAHOKL010000014_1_68, NZ_JAHOKL010000008_1_41, NZ_JAHOKL010000010_1_58